De Novo Triacylglycerol Biosynthesis TG(22:5(4Z,7Z,10Z,13Z,16Z)/24:1(15Z)/22:5(4Z,7Z,10Z,13Z,16Z)) (SMP0025534, PW026409)

Organism: Homo sapiens
Category: Metabolic

Description
A triglyceride (TG, triacylglycerol, TAG, or triacylglyceride) is an ester derived from glycerol and three fatty acids. Triglycerides are the main constituents of body fat in humans and other animals, as well as vegetable fat. They are also present in the blood to enable the bidirectional transference of adipose fat and blood glucose from the liver, and are a major component of human skin oils. (Wikipedia) De novo biosynthesis of triglycerides is also known as the phosphatidic acid pathway, and it is mainly associated with the liver and adipose tissue. All membrane-localized enzymes are coloured dark green in the image. First, dihydroxyacetone phosphate (or glycerone phosphate) from glycolysis is used by the cytosolic enzyme glycerol-3-phosphate dehydrogenase [NAD(+)] to synthesize sn-glycerol 3-phosphate. Second, the mitochondrial outer membrane enzyme glycerol-3-phosphate acyltransferase esterifies an acyl-group to the sn-1 position of sn-glycerol 3-phosphate to form 1-acyl-sn-glycerol 3-phosphate (lysophosphatidic acid or LPA). The next three steps are localized to the endoplasmic reticulum membrane. The enzyme 1-acyl-sn-glycerol-3-phosphate acyltransferase converts LPA into phosphatidic acid (1,2-diacyl-sn-glycerol 3-phosphate) by esterifying an acyl-group to the sn-2 position of the glycerol backbone. Next, magnesium-dependent phosphatidate phosphatase catalyzes the conversion of phosphatidic acid into diacylglycerol. Last, the enzyme diacylglycerol O-acyltransferase synthesizes triacylglycerol from diacylglycerol and a fatty acyl-CoA.

Reactions and transport
1. NADH + Dihydroxyacetone phosphate + Hydrogen Ion => NAD + Glycerol 3-phosphate; catalysed by Glycerol-3-phosphate dehydrogenase [NAD(+)], cytoplasmic (GPD1)
2. Osbondoyl-CoA + Glycerol 3-phosphate => Coenzyme A + LPA(22:5(4Z,7Z,10Z,13Z,16Z)/0:0); catalysed by Glycerol-3-phosphate acyltransferase 1, mitochondrial (GPAM)
3. Nervonoyl-CoA + LPA(22:5(4Z,7Z,10Z,13Z,16Z)/0:0) => Coenzyme A + PA(22:5(4Z,7Z,10Z,13Z,16Z)/24:1(15Z)); catalysed by 1-acyl-sn-glycerol-3-phosphate acyltransferase alpha (AGPAT1)
4. Water + PA(22:5(4Z,7Z,10Z,13Z,16Z)/24:1(15Z)) => DG(22:5(4Z,7Z,10Z,13Z,16Z)/24:1(15Z)/0:0) + Phosphate; catalysed by Phosphatidate phosphatase LPIN1 (LPIN1)
5. DG(22:5(4Z,7Z,10Z,13Z,16Z)/24:1(15Z)/0:0) + Osbondoyl-CoA => Coenzyme A + TG(22:5(4Z,7Z,10Z,13Z,16Z)/24:1(15Z)/22:5(4Z,7Z,10Z,13Z,16Z)); catalysed by Diacylglycerol O-acyltransferase 1 (DGAT1)

Linked pathways
Glycolysis via Dihydroxyacetone phosphate

Proteins
Glycerol-3-phosphate acyltransferase 1, mitochondrial (GPAM, Q9HCL2); Glycerol-3-phosphate dehydrogenase [NAD(+)], cytoplasmic (GPD1, P21695); 1-acyl-sn-glycerol-3-phosphate acyltransferase alpha (AGPAT1, Q99943); Diacylglycerol O-acyltransferase 1 (DGAT1, O75907); Phosphatidate phosphatase LPIN1 (LPIN1, Q14693)

Metabolites
Coenzyme A; DG(22:5(4Z,7Z,10Z,13Z,16Z)/24:1(15Z)/0:0); Dihydroxyacetone phosphate; Glycerol 3-phosphate; Hydrogen Ion; LPA(22:5(4Z,7Z,10Z,13Z,16Z)/0:0); NAD; NADH; Nervonoyl-CoA; Osbondoyl-CoA; PA(22:5(4Z,7Z,10Z,13Z,16Z)/24:1(15Z)); Phosphate; TG(22:5(4Z,7Z,10Z,13Z,16Z)/24:1(15Z)/22:5(4Z,7Z,10Z,13Z,16Z)); Water

References
PMID 18238778, PMID 21873652, PMID 16214399, PMID 8944226, PMID 24549054, PMID 7772607, PMID 14702039, PMID 17974005